beta-alanine biosynthesis II in an organism or community that the file does not name
Subsystem of filtered-Reactions.tbl (DriesClose/Validation-PaRMMoSaHN), a genome-scale metabolic model of an organism or community that the file does not name. It holds 4 reactions and 4 genes.

- Crotonyl-CoA + FADH2 => H+ + FAD + Butyryl-CoA in the cytosol. Butanoyl-CoA:oxygen 2-oxidoreductase (EC 1.3.8.1), encoded by EGBHEG_05725 or EGBHEG_11625 or EGBHEG_14245 or EGBHEG_23550. KEGG R01175; MetaNetX MNXR95302.
- O2 + 2 Isobutyryl-CoA => 2 H2O + 2 Methacrylyl-CoA in the cytosol. 2-Methylpropanoyl-CoA:oxygen 2,3-oxidoreductase (EC 1.3.8.1), encoded by EGBHEG_05725 or EGBHEG_11625 or EGBHEG_14245 or EGBHEG_23550.
- O2 + 2 2-Methylbutyryl-CoA => 2 H2O + 2 Tiglyl-CoA in the cytosol. (S)-2-methylbutanoyl-CoA:oxygen 2,3-oxidoreductase (EC 1.3.8.1), encoded by EGBHEG_05725 or EGBHEG_11625 or EGBHEG_14245 or EGBHEG_23550.
- H+ + FAD + Hexanoyl-CoA <=> FADH2 + (2E)-Hexenoyl-CoA in the cytosol. Hexanoyl-CoA:(acceptor) 2,3-oxidoreductase (EC 1.3.8.1), encoded by EGBHEG_05725 or EGBHEG_11625 or EGBHEG_14245 or EGBHEG_23550. KEGG R04751; MetaNetX MNXR109093.